247156.8 (emmamglass/ProbioticsAndWomensHealth): beta-Alanine metabolism
Organism: Nocardia farcinica IFM 10152
8 reactions and 63 genes.
The model file names no subsystems; reactions are grouped by the subsystem or pathway that their identifiers have in BiGG, VMH, KEGG or MetaCyc, so a group may be only a fragment of its pathway.
Gene identifiers with a prefix, such as nfa:NFA_10370, appear to be sequence matches in KEGG and can belong to other species.

- 3-Oxopropanoate + NAD + CoA <=> NADH + CO2 + Acetyl-CoA in the cytosol. 3-Oxopropanoate:NAD+ oxidoreductase (decarboxylating, (EC 1.2.1.18, 1.2.1.27), encoded by nfa:NFA_10370.
- NADP + CoA + 3-Oxopropanoate <=> NADPH + CO2 + Acetyl-CoA in the cytosol. 3-Oxopropanoate:NADP+ oxidoreductase (decarboxylating, (EC 1.2.1.18), encoded by nfa:NFA_10370.
- 3-Hydroxypropanoyl-CoA <=> H2O + Acrylyl-CoA in the cytosol. 3-Hydroxypropionyl-CoA hydro-lyase (EC 4.2.1.116, 4.2.1.17), encoded by nfa:NFA_6740 or nfa:NFA_42890 or nfa:NFA_10390 or aym:YM304_42780 or nfa:NFA_33800 or nfr:ERS450000_03402 or nfa:NFA_53270 or mcht:MCHIJ_42380 or dex:HWD60_13890 or nfa:NFA_54440 or nfa:NFA_3830 or nfa:NFA_10410 or nfa:NFA_5280 or nfa:NFA_32360 or nfa:NFA_4820 or nfa:NFA_2860 or amq:AMETH_1832 or nfa:NFA_5100.
- Acrylyl-CoA + FADH2 => FAD + Propionyl-CoA in the cytosol. Propanoyl-Coa:(Acceptor) 2,3-Oxidoreductase (EC 1.3.99.3), encoded by tbh:Tbon_09115 or rca:Rcas_1889 or psee:FRP1_20730 or nfa:NFA_22380 or nfa:NFA_700 or actw:F7P10_09485 or magx:XM1_2277 or roa:Pd630_LPD06536 or nfa:NFA_24990 or halq:Hrr1229_015245 or nfa:NFA_25620 or fre:Franean1_4497 or cuh:BJN34_31060 or nfa:NFA_53310 or rpa:RPA1710 or nfa:NFA_22680 or pdx:Psed_4796 or nfa:NFA_4420 or rpa:RPA4798 or nfa:NFA_34080 or nfa:NFA_43520 or nfa:NFA_44930 or bic:LMTR13_05485 or nfa:NFA_40720 or cub:BJK06_16060 or nfa:NFA_33820 or paut:Pdca_33090 or nfa:NFA_35440 or nfa:NFA_21770 or rha:RHA1_ro10306 or thep:DYI95_009300 or mhas:MHAS_01396 or nfa:NFA_25560.
- L-Aspartate + H+ => beta-Alanine + CO2 in the cytosol. L-Aspartate 1-Carboxy-Lyase (Beta-Alanine-Forming) (EC 4.1.1.11, 4.1.1.15), encoded by nfa:NFA_35400 or nfa:NFA_4070.
- 3-Aminopropanal + H2O + NAD <=> beta-Alanine + NADH + 2 H+ in the cytosol. 3-aminopropanal:NAD+ oxidoreductase (EC 1.2.1.-, 1.2.1.19, 1.2.1.3), encoded by sld:T261_0279 or nfa:NFA_12040 or nfa:NFA_54770 or nfa:NFA_9820 or nfa:NFA_12210 or nfa:NFA_46630 or bme:BMEII0141.
- Pantoate + ATP + beta-Alanine => PPi + AMP + 2 H+ + PAN in the cytosol. Pantoate:Beta-Alanine Ligase (Amp-Forming) (EC 6.3.2.1), encoded by nfa:NFA_4060.
- 1,3-Propanediamine + H2O + O2 => NH3 + H2O2 + 3-Aminopropanal in the cytosol. Primary-Amine Oxidase (EC 1.4.3.21, 1.4.3.22, 1.4.3.6), encoded by nfa:NFA_27860.